One subsystem of AGORA2 Enterococcus faecalis TX0031, a genome-scale metabolic model of Enterococcus faecalis TX0031, version 2.01: 20 reactions and 22 genes.

reaction | equation | compartment | EC | gene rule | PMID
ATP:2-deoxy-5-hydroxymethylcytidine-5-diphosphate phosphotransferase | 2-Deoxy-5-hydroxymethylcytidine-5-diphosphate + ATP <-> 2-Deoxy-5-hydroxymethylcytidine-5-triphosphate + ADP | cytosol | - | WP_002381321.1 | -
Cytosine Deaminase | cytosine + Water + proton -> Ammonium + uracil | cytosol | 3.5.4.1 | HMPREF9502_RS07885 or HMPREF9502_RS06820 or HMPREF9502_RS07880 or HMPREF9502_RS06875 | -
Pyrimidine-Nucleoside Phosphorylase (Uracil) | hydrogenphosphate + Uridine <-> alpha-D-Ribose 1-phosphate + uracil | cytosol | 2.4.2.2, 2.4.2.3 | WP_002356165.1 or HMPREF9502_RS08385 | -
pyrimidine nucleoside phosphorylase cytosine | cytosine + alpha-D-Ribose 1-phosphate <-> Cytidine + hydrogenphosphate | cytosol | 2.4.2.2 | HMPREF9502_RS08385 or WP_002356165.1 | -
Cytidine Deaminase | Cytidine + Water + proton -> Ammonium + Uridine | cytosol | 3.5.4.5 | (HMPREF9502_RS08375 or WP_002356167.1) or HMPREF9502_RS10900 | -
dCMP deaminase irreversible | dCMP + Water + proton -> dUMP + Ammonium | cytosol | - | HMPREF9502_RS15825 | -
5-Nucleotidase (dUMP) | dUMP + Water -> Deoxyuridine + hydrogenphosphate | cytosol | 3.1.3.5, 3.1.3.89 | WP_002392521.1 or HMPREF9502_RS08760 | -
dCTP aminohydrolase (dUMP-forming) | dCTP + 2 Water -> dUMP + Ammonium + Diphosphate | cytosol | - | WP_002356167.1 or HMPREF9502_RS08375 | -
NAD dependent dihydoorotic acid dehydrogenase | (S)-dihydroorotate + Nicotinamide adenine dinucleotide -> proton + Nicotinamide adenine dinucleotide - reduced + Orotate | cytosol | - | 749499.3.2079_10.peg or 749499.3.2080_11.peg | -
Dihydropyrimidinase (5, 6-Dihydrouracil) | 5,6-dihydrouracil + Water -> N-carbamoyl-beta-alaninate + proton | cytosol | 3.5.2.2 | WP_002356588.1 or HMPREF9502_RS16235 | -
DUTP Diphosphatase | dUTP + Water -> dUMP + proton + Diphosphate | cytosol | 3.6.1.-, 3.6.1.23, 3.6.1.9 | HMPREF9502_RS08850 or (HMPREF9502_RS15785 or WP_002356708.1) | -
5-Methylcytosine aminohydrolase | 5-Methylcytosine + Water + proton -> Ammonium + Thymine | cytosol | 3.5.4.1 | HMPREF9502_RS07885 or HMPREF9502_RS06820 or HMPREF9502_RS07880 or HMPREF9502_RS06875 | -
5, 6-Dihydrothymine:NAD+ Oxidoreductase | proton + Nicotinamide adenine dinucleotide - reduced + Thymine -> 5,6-dihydrothymine + Nicotinamide adenine dinucleotide | cytosol | 1.3.1.1 | HMPREF9502_RS14550 or WP_002357581.1 | -
Dihydropyrimidinase (Dihydrothymine) | 5,6-dihydrothymine + Water -> 3-Ureidoisobutyrate + proton | cytosol | 3.5.2.2 | HMPREF9502_RS16235 or WP_002356588.1 | -
5-Nucleotidase (UMP) | Water + UMP -> hydrogenphosphate + Uridine | cytosol | 3.1.3.5 | WP_002392521.1 or HMPREF9502_RS08760 | -
5-Nucleotidase (dCMP) | dCMP + Water -> Deoxycytidine + hydrogenphosphate | cytosol | 3.1.3.5, 3.1.3.89 | HMPREF9502_RS08760 or WP_002392521.1 | -
Deoxycytidine Deaminase | Deoxycytidine + Water + proton -> Deoxyuridine + Ammonium | cytosol | 3.5.4.5 | (HMPREF9502_RS08375 or WP_002356167.1) or HMPREF9502_RS10900 | -
5-Nucleotidase (CMP) | CMP + Water -> Cytidine + hydrogenphosphate | cytosol | 3.1.3.5, 3.1.3.91 | HMPREF9502_RS08760 or WP_002392521.1 | -
5-Nucleotidase (dTMP) | dTMP + Water -> hydrogenphosphate + Thymidine | cytosol | 3.1.3.35, 3.1.3.5, 3.1.3.89 | WP_002392521.1 or HMPREF9502_RS08760 | -
5, 6-Dihydrouracil:NAD+ Oxidoreductase | 5,6-dihydrouracil + Nicotinamide adenine dinucleotide -> proton + Nicotinamide adenine dinucleotide - reduced + uracil | cytosol | 1.3.1.1 | HMPREF9502_RS14550 or WP_002357581.1 | -

Genes: WP_002381321.1, HMPREF9502_RS07885, HMPREF9502_RS06820, HMPREF9502_RS07880, HMPREF9502_RS06875, HMPREF9502_RS08375, WP_002356167.1, HMPREF9502_RS10900, HMPREF9502_RS15825, 749499.3.2079_10.peg, 749499.3.2080_11.peg, WP_002356588.1, HMPREF9502_RS16235, HMPREF9502_RS08850, HMPREF9502_RS15785, WP_002356708.1, WP_002392521.1, HMPREF9502_RS08760, HMPREF9502_RS08385, WP_002356165.1, HMPREF9502_RS14550, WP_002357581.1

Subsystem: Pyrimidine catabolism